De Novo Triacylglycerol Biosynthesis TG(22:1(13Z)/22:5(7Z,10Z,13Z,16Z,19Z)/20:4(8Z,11Z,14Z,17Z)) (SMP0023759, PW024634)

Organism: Homo sapiens
Category: Metabolic

Description:
A triglyceride (TG, triacylglycerol, TAG, or triacylglyceride) is an ester derived from glycerol and three fatty acids. Triglycerides are the main constituents of body fat in humans and other animals, as well as vegetable fat. They are also present in the blood to enable the bidirectional transference of adipose fat and blood glucose from the liver, and are a major component of human skin oils. (Wikipedia) De novo biosynthesis of triglycerides is also known as the phosphatidic acid pathway, and it is mainly associated with the liver and adipose tissue. All membrane-localized enzymes are coloured dark green in the image. First, dihydroxyacetone phosphate (or glycerone phosphate) from glycolysis is used by the cytosolic enzyme glycerol-3-phosphate dehydrogenase [NAD(+)] to synthesize sn-glycerol 3-phosphate. Second, the mitochondrial outer membrane enzyme glycerol-3-phosphate acyltransferase esterifies an acyl-group to the sn-1 position of sn-glycerol 3-phosphate to form 1-acyl-sn-glycerol 3-phosphate (lysophosphatidic acid or LPA). The next three steps are localized to the endoplasmic reticulum membrane. The enzyme 1-acyl-sn-glycerol-3-phosphate acyltransferase converts LPA into phosphatidic acid (1,2-diacyl-sn-glycerol 3-phosphate) by esterifying an acyl-group to the sn-2 position of the glycerol backbone. Next, magnesium-dependent phosphatidate phosphatase catalyzes the conversion of phosphatidic acid into diacylglycerol. Last, the enzyme diacylglycerol O-acyltransferase synthesizes triacylglycerol from diacylglycerol and a fatty acyl-CoA.

Reactions and transport:
1. NADH + Dihydroxyacetone phosphate + Hydrogen Ion => NAD + Glycerol 3-phosphate; catalysed by Glycerol-3-phosphate dehydrogenase [NAD(+)], cytoplasmic (GPD1)
2. Glycerol 3-phosphate + Erucoyl-CoA => Coenzyme A + LPA(22:1(13Z)/0:0); catalysed by Glycerol-3-phosphate acyltransferase 1, mitochondrial (GPAM)
3. Clupanodonoyl-CoA + LPA(22:1(13Z)/0:0) => Coenzyme A + PA(22:1(13Z)/22:5(7Z,10Z,13Z,16Z,19Z)); catalysed by 1-acyl-sn-glycerol-3-phosphate acyltransferase alpha (AGPAT1)
4. Water + PA(22:1(13Z)/22:5(7Z,10Z,13Z,16Z,19Z)) => DG(22:1(13Z)/22:5(7Z,10Z,13Z,16Z,19Z)/0:0) + Phosphate; catalysed by Phosphatidate phosphatase LPIN1 (LPIN1)
5. DG(22:1(13Z)/22:5(7Z,10Z,13Z,16Z,19Z)/0:0) + Eicosatetraenoyl-CoA => Coenzyme A + TG(22:1(13Z)/22:5(7Z,10Z,13Z,16Z,19Z)/20:4(8Z,11Z,14Z,17Z)); catalysed by Diacylglycerol O-acyltransferase 1 (DGAT1)

Linked pathways:
Glycolysis via Dihydroxyacetone phosphate

Proteins:
Glycerol-3-phosphate acyltransferase 1, mitochondrial (GPAM, Q9HCL2); Glycerol-3-phosphate dehydrogenase [NAD(+)], cytoplasmic (GPD1, P21695); 1-acyl-sn-glycerol-3-phosphate acyltransferase alpha (AGPAT1, Q99943); Diacylglycerol O-acyltransferase 1 (DGAT1, O75907); Phosphatidate phosphatase LPIN1 (LPIN1, Q14693)

Metabolites:
Clupanodonoyl-CoA; Coenzyme A; DG(22:1(13Z)/22:5(7Z,10Z,13Z,16Z,19Z)/0:0); Dihydroxyacetone phosphate; Eicosatetraenoyl-CoA; Erucoyl-CoA; Glycerol 3-phosphate; Hydrogen Ion; LPA(22:1(13Z)/0:0); NAD; NADH; PA(22:1(13Z)/22:5(7Z,10Z,13Z,16Z,19Z)); Phosphate; TG(22:1(13Z)/22:5(7Z,10Z,13Z,16Z,19Z)/20:4(8Z,11Z,14Z,17Z)); Water

References:
PMID 18238778, PMID 21873652, PMID 16214399, PMID 8944226, PMID 24549054, PMID 7772607, PMID 14702039, PMID 17974005